1155096.3 (emmamglass/PATHGENN): One carbon pool by folate
Organism: Borrelia crocidurae str. Achema
3 reactions and 3 genes.
The model file names no subsystems; reactions are grouped by the subsystem or pathway that their identifiers have in BiGG, VMH, KEGG or MetaCyc, so a group may be only a fragment of its pathway.
Identifiers like bcw:Q7M_67 are KEGG genes, often of other species, which seem to stand in for this genome's matching genes.

1. 10-Formyltetrahydrofolate:L-methionyl-tRNA N-formyltransferase, EC 2.1.2.9
   10-Formyltetrahydrofolate + L-Methionyl-tRNA <-> N-Formylmethionyl-tRNA + H+ + Tetrahydrofolate  (cytosol)
   Genes: bcw:Q7M_67 or eat:EAT1b_2867

2. Methenyltetrahydrofolate Cyclohydrolase, EC 3.5.4.9
   H+ + 10-Formyltetrahydrofolate <-> 5-10-Methenyltetrahydrofolate + H2O  (cytosol)
   Genes: bdu:BDU_31

3. Methylenetetrahydrofolate Dehydrogenase (Nadp+), EC 1.5.1.5
   NADPH + 5-10-Methenyltetrahydrofolate <-> NADP + 5-10-Methylenetetrahydrofolate  (cytosol)
   Genes: bdu:BDU_31

Genes: bcw:Q7M_67, eat:EAT1b_2867, bdu:BDU_31